S_flexneri (behzadk/ParaGEM): Fatty Acid Degradation
Organism: an organism or community that the file does not name
3 reactions and 3 genes.
The model file names no subsystems; reactions are grouped by the subsystem or pathway that their identifiers have in BiGG, VMH, KEGG or MetaCyc, so a group may be only a fragment of its pathway.

reaction | equation | compartment | EC | gene rule | PMID
Acyl-CoA dehydrogenase (butanoyl-CoA) | Crotonoyl-CoA + H+ + Nicotinamide adenine dinucleotide - reduced → Butanoyl-CoA + Nicotinamide adenine dinucleotide | cytosol | 1.3.99.2 | AAP15583_1 | -
Acyl-CoA dehydrogenase (hexanoyl-CoA) | H+ + Trans-Hex-2-enoyl-CoA + Nicotinamide adenine dinucleotide - reduced → Hexanoyl-CoA (n-C6:0CoA) + Nicotinamide adenine dinucleotide | cytosol | 1.3.1.44 | AAP15583_1 or AAP15817_1 | -
Fatty acid  CoA ligase  tetradecanoate | ATP + Coenzyme A + Tetradecanoate (n-C14:0) → AMP + Diphosphate + Tetradecanoyl-CoA (n-C14:0CoA) | cytosol | - | AAP18310_1 | -